Vitamin B12 metabolism in Helicobacter pylori 2018
Subsystem of AGORA2 Helicobacter pylori 2018, a genome-scale metabolic model of Helicobacter pylori 2018, version 2.01. It holds 10 reactions and 1 gene.
Reactions are grouped by the subsystem they have in other AGORA2 strains.

1. Cobinamide adenyltransferase (CBIAT), EC 2.5.1.17
   ATP + Cobinamide + H+ <-> Adenosyl cobinamide + triphosphate(5-)  (cytoplasm)

2. Adenosyl cobinamide kinase (ADOCBIK), EC 2.7.1.156
   Adenosyl cobinamide + ATP -> Adenosyl cobinamide phosphate + ADP + H+  (cytoplasm)

3. Adenosyl cobinamide phosphate guanyltransferase (ACBIPGT), EC 2.7.1.156
   Adenosyl cobinamide phosphate + GTP + H+ -> Adenosine-GDP-cobinamide + Diphosphate  (cytoplasm)

4. Adenosylcobalamin 5-phosphate synthase (ADOCBLS), EC 3.1.3.73
   Adenosine-GDP-cobinamide + N1-(alpha-D-ribosyl)-5,6-dimethylbenzimidazole -> Adenosylcobalamin + GMP + H+  (cytoplasm)

5. Oxygen Independent coproporphyrinogen-III oxidase (CPPPGO2), EC 1.3.99.22
   2 S-Adenosyl-L-methionine + Coproporphyrinogen III -> 2 CO2 + 2 5-Deoxyadenosine + 2 L-methionine + Protoporphyrinogen IX  (cytoplasm)
   Genes: HP2018_RS03185

6. protoporphyrinogen oxidase (anaerobic) (PPPGO3), EC 1.3.3.4
   3 Fumarate + Protoporphyrinogen IX -> Protoporphyrin + 3 Succinate  (cytoplasm)

7. alpha-ribazole 5-phosphate phosphatase (RZ5PP), EC 3.1.3.-
   N1-(5-Phospho-alpha-D-ribosyl)-5,6-dimethylbenzimidazole + H2O -> phosphate + N1-(alpha-D-ribosyl)-5,6-dimethylbenzimidazole  (cytoplasm)

8. uroporphyrinogen methyltransferase (UPP3MT), EC 2.1.1.107
   2 S-Adenosyl-L-methionine + Uroporphyrinogen III -> 2 S-Adenosyl-L-homocysteine + dihydrosirohydrochlorin + H+  (cytoplasm)

9. sirohydrochlorin dehydrogenase (NAD) (SHCHD2), EC 1.3.1.76, 2.1.1.107
   dihydrosirohydrochlorin + NAD+ -> H+ + NADH + sirohydrochlorin  (cytoplasm)

10. sirohydrochlorin ferrochelatase (SHCHF), EC 2.1.1.107, 1.3.1.76, 4.99.1.4
   Fe2+ + sirohydrochlorin -> 3 H+ + Siroheme  (cytoplasm)